# Prodigiosin biosynthesis - Streptomyces sp. WP-1
KEGG pathway strw00333
Organism: Streptomyces sp. WP-1 (Prokaryotes > Bacteria > Actinomycetota > Streptomyces)
The steps and any description are KEGG's general ones. This genome's genes are matched to them by orthology.
Only part of this genome's gene assignments is listed here.
Class: Metabolism > Biosynthesis of other secondary metabolites

Prodiginines are red-pigmented natural antibiotics that are produced as secondary metabolites and have received renewed attention because of potential clinical interests. In Serratia sp. or actinomycetes such as Streptomyces coelicolor, the tripyrrole molecules of prodigiosin and undecylprodigiosin are formed by the condensation of 4-methoxy-2,2'-bipyrrole-5-carbaldehyde and either 2-methyl-3-n-amyl-pyrrole or 2-undecylpyrrole. The Serratia pig gene cluster and the Streptomyces red gene cluster responsible for these biosynthesis pathways have been identified.

Reactions:
Malonyl-CoA => Dodecanoyl-[acyl-carrier protein]. Malonyl-CoA + Acetyl-CoA <=> Dodecanoyl-[acyl-carrier protein] (R11671). Catalysed by 3-oxoacyl-[acyl-carrier protein] reductase: fabG (QHG49_29570).
